One subsystem of Model Exported from COBRA Toolbox (aitorres2/Analysis-of-Metabolic-Interactions-in-a-Synthetic-Consortium-Including-Butyrogenic-Gut-Microbes), a genome-scale metabolic model of Bifidobacterium animalis: 4 reactions and 1 gene.

1. O45AM
   D-Ornithine -> (2R,4S)-2,4-diaminopentanoate + H+  (cytosol)

2. DOP1
   (2R,4S)-2,4-diaminopentanoate + H2O + NADP+ -> 2-amino-4-oxopentanoate + NADPH + Ammonium  (cytosol)
   Genes: RVCYZ001209

3. A24T
   2-amino-4-oxopentanoate + CoA -> Acetyl-CoA + D-Alanine  (cytosol)

4. DOP2
   (2R,4S)-2,4-diaminopentanoate + H2O + NAD+ -> 2-amino-4-oxopentanoate + NADH + Ammonium  (cytosol)
   Genes: RVCYZ001209

Subsystem: d-arginine and d-ornithine metabolism